One subsystem of bsubtilis (hollowjellyfish0405/GEM-Analysis-gapseq-AlphaGEM-Zebrafish), a genome-scale metabolic model of an organism or community that the file does not name: 5 reactions and 2 genes.

- ATP + Choline -> H+ + ADP + Phosphocholine in the cytosol. ATP:choline phosphotransferase (EC 2.7.1.32), encoded by sp_C0SPC1_C0SPC1. KEGG R01021; MetaNetX MNXR96702.
- CDPcholine + 1,2-Diacyl-sn-glycerol -> H+ + CMP + Lecithin in the cytosol. CDP-choline:1,2-diacyl-sn-glycerol cholinephosphotransferase (EC 2.7.8.2, 2.7.8.16), encoded by sp_O34753_O34753. KEGG R01321; MetaNetX MNXR106923.
- CDPcholine + 1-Alkyl-2-acetyl-sn-glycerol <-> H+ + CMP + 2-Acetyl-1-alkyl-sn-glycero-3-phosphocholine in the cytosol. CDP-choline:1-alkyl-2-acetylglycerol cholinephosphotransferase (EC 2.7.8.2, 2.7.8.16), encoded by sp_O34753_O34753. KEGG R04321; MetaNetX MNXR108810.
- 1,2-Diacyl-sn-glycerol + CMP-2-trimethylaminoethylphosphonate <-> H+ + CMP + Diacylglyceryl-2-trimethylaminoethylphosphonate in the cytosol. CMP-N-trimethyl-2-aminoethylphosphonate:1,2-diacylglycerol cholinephosphotransferase (EC 2.7.8.2, 2.7.8.16), encoded by sp_O34753_O34753. KEGG R04922; MetaNetX MNXR109221.
- CDPcholine + 1-Alkyl-2-acylglycerol <-> H+ + CMP + 1-Radyl-2-acyl-sn-glycero-3-phosphocholine in the cytosol. rxn07266 (EC 2.7.8.2, 2.7.8.16), encoded by sp_O34753_O34753. MetaNetX MNXR95531.

Subsystem: phosphatidylcholine biosynthesis I